A KEGG organism pathway
Organism: Pelobacter propionicus (Prokaryotes > Bacteria > Thermodesulfobacteriota > Pelobacter)
Genes are placed on KEGG's reference pathway by orthology. The organism may not use every step.

## Reaction sequence 1
1) beta-D-Glucose 6-phosphate <=> D-Glucono-1,5-lactone 6-phosphate. beta-D-Glucose 6-phosphate + NADP+ <=> D-Glucono-1,5-lactone 6-phosphate + NADPH + H+ (R02736, EC 1.1.1.363, 1.1.1.49). Catalysed by glucose-6-phosphate 1-dehydrogenase: Ppro_2250. Alternatively: beta-D-Glucose 6-phosphate + NAD+ <=> D-Glucono-1,5-lactone 6-phosphate + NADH + H+ (R10907, EC 1.1.1.363). Catalysed by glucose-6-phosphate 1-dehydrogenase: Ppro_2250.
2) D-Glucono-1,5-lactone 6-phosphate <=> 6-Phospho-D-gluconate. D-Glucono-1,5-lactone 6-phosphate + H2O <=> 6-Phospho-D-gluconate (R02035, EC 3.1.1.31). Catalysed by 6-phosphogluconolactonase: Ppro_2251.
3) 6-Phospho-D-gluconate <=> D-Ribulose 5-phosphate. 6-Phospho-D-gluconate + NADP+ <=> D-Ribulose 5-phosphate + CO2 + NADPH + H+ (R01528, EC 1.1.1.44). Catalysed by 6-phosphogluconate dehydrogenase: Ppro_2249. Alternatively: 6-Phospho-D-gluconate + NAD+ <=> D-Ribulose 5-phosphate + CO2 + NADH + H+ (R10221, EC 1.1.1.343). Catalysed by 6-phosphogluconate dehydrogenase: Ppro_2249.
4) D-Ribulose 5-phosphate <=> D-Xylulose 5-phosphate (R01529, EC 5.1.3.1). Catalysed by ribulose-phosphate 3-epimerase: Ppro_3241.
5) From the product of step 3: D-Ribulose 5-phosphate <=> D-Ribose 5-phosphate. D-Ribose 5-phosphate <=> D-Ribulose 5-phosphate (R01056, EC 5.3.1.6). Catalysed by ribose 5-phosphate isomerase B: Ppro_1747.
6) D-Ribose 5-phosphate + D-Xylulose 5-phosphate <=> Sedoheptulose 7-phosphate + D-Glyceraldehyde 3-phosphate. Sedoheptulose 7-phosphate + D-Glyceraldehyde 3-phosphate <=> D-Ribose 5-phosphate + D-Xylulose 5-phosphate (R01641, EC 2.2.1.1). Catalysed by transketolase: Ppro_2601.
7) Sedoheptulose 7-phosphate + D-Glyceraldehyde 3-phosphate <=> D-Erythrose 4-phosphate + D-Fructose 6-phosphate (R08575, EC 2.2.1.2). Catalysed by transaldolase: Ppro_0294.
8) D-Erythrose 4-phosphate + D-Xylulose 5-phosphate <=> D-Fructose 6-phosphate + D-Glyceraldehyde 3-phosphate. D-Fructose 6-phosphate + D-Glyceraldehyde 3-phosphate <=> D-Erythrose 4-phosphate + D-Xylulose 5-phosphate (R01067, EC 2.2.1.1). Catalysed by transketolase: Ppro_2601.
9) D-Fructose 6-phosphate <=> alpha-D-Glucose 6-phosphate. alpha-D-Glucose 6-phosphate <=> D-Fructose 6-phosphate (R13199, EC 5.3.1.9). Catalysed by glucose-6-phosphate isomerase: Ppro_1372.
10) alpha-D-Glucose 6-phosphate <=> beta-D-Glucose 6-phosphate (R02739, EC 5.3.1.9). Catalysed by glucose-6-phosphate isomerase: Ppro_1372.

## Reaction sequence 2
1) Acetyl-CoA <=> Acetyl phosphate. Acetyl-CoA + Orthophosphate <=> CoA + Acetyl phosphate (R00230, EC 2.3.1.8). Catalysed by phosphate acetyltransferase: Ppro_1290; phosphate acetyltransferase: Ppro_3473.
2) Acetyl phosphate <=> Acetate. ATP + Acetate <=> ADP + Acetyl phosphate (R00315, EC 2.7.2.1). Catalysed by acetate kinase: Ppro_0608, Ppro_2230.

## Reaction sequence 3
1) Phosphoenolpyruvate + CO2 <=> Oxaloacetate. Orthophosphate + Oxaloacetate <=> H2O + Phosphoenolpyruvate + CO2 (R00345, EC 4.1.1.31). Catalysed by phosphoenolpyruvate carboxylase: Ppro_2974.
2) Oxaloacetate <=> (S)-Malate. (S)-Malate + NAD+ <=> Oxaloacetate + NADH + H+ (R00342, EC 1.1.1.37). Catalysed by malate dehydrogenase: Ppro_2327.

## Reaction sequence 4 (genes listed for only part of it)
1) Acetyl-CoA <=> Pyruvate. 2 Reduced ferredoxin + Acetyl-CoA + CO2 + 2 H+ <=> 2 Oxidized ferredoxin + Pyruvate + CoA (R01196, EC 1.2.7.1, 1.2.7.11). Catalysed by pyruvate ferredoxin oxidoreductase alpha subunit: Ppro_0324, Ppro_0470; pyruvate ferredoxin oxidoreductase beta subunit: Ppro_0319, Ppro_0325, Ppro_0469; pyruvate ferredoxin oxidoreductase delta subunit: Ppro_0323, Ppro_0471; pyruvate ferredoxin oxidoreductase gamma subunit: Ppro_0322, Ppro_0472; 2-oxoglutarate/2-oxoacid ferredoxin oxidoreductase subunit alpha: Ppro_0549, Ppro_2325; 2-oxoglutarate/2-oxoacid ferredoxin oxidoreductase subunit beta: Ppro_0548, Ppro_2324; pyruvate-ferredoxin/flavodoxin oxidoreductase: Ppro_0298. Alternatively: Pyruvate + CoA + Oxidized flavodoxin <=> Acetyl-CoA + CO2 + Reduced flavodoxin (R10866, EC 1.2.8.1). Catalysed by pyruvate-ferredoxin/flavodoxin oxidoreductase: Ppro_0298.
2) Pyruvate <=> Phosphoenolpyruvate. ATP + Pyruvate + H2O <=> AMP + Phosphoenolpyruvate + Orthophosphate (R00199, EC 2.7.9.2). Catalysed by pyruvate, water dikinase: Ppro_0321, Ppro_2845. Alternatively: ATP + Pyruvate + Orthophosphate <=> AMP + Phosphoenolpyruvate + Diphosphate (R00206, EC 2.7.9.1). Catalysed by pyruvate, orthophosphate dikinase: Ppro_0642, Ppro_3511.
3) Phosphoenolpyruvate <=> Oxaloacetate. Reaction R00345 (Ppro_2974), as in step 1 of reaction sequence 3.
- Alternative to steps 2-3: Pyruvate <=> Oxaloacetate. ATP + Pyruvate + HCO3- <=> ADP + Orthophosphate + Oxaloacetate (R00344, EC 6.4.1.1). Catalysed by pyruvate carboxylase: Ppro_1336.
4) Oxaloacetate <=> (S)-Malate. Reaction R00342 (Ppro_2327), as in step 2 of reaction sequence 3.
5) (S)-Malate <=> Fumarate. (S)-Malate <=> Fumarate + H2O (R01082, EC 4.2.1.2). Catalysed by fumarate hydratase, class I: Ppro_0749; fumarate hydratase, class II: Ppro_0550.
6) Fumarate <=> Succinate. Quinone + Succinate <=> Hydroquinone + Fumarate (R02164, EC 1.3.5.1). Catalysed by succinate dehydrogenase flavoprotein subunit: Ppro_2482; succinate dehydrogenase iron-sulfur subunit: Ppro_2481; succinate dehydrogenase cytochrome b subunit: Ppro_2483.
7) Succinate <=> Succinyl-CoA. ATP + Succinate + CoA <=> ADP + Orthophosphate + Succinyl-CoA (R00405, EC 6.2.1.5). Catalysed by succinyl-CoA synthetase alpha subunit: Ppro_1715; succinyl-CoA synthetase beta subunit: Ppro_1716.
8) Succinyl-CoA <=> 2-Oxoglutarate. 2 Reduced ferredoxin + Succinyl-CoA + CO2 + 2 H+ <=> 2 Oxidized ferredoxin + 2-Oxoglutarate + CoA (R01197, EC 1.2.7.11, 1.2.7.3). Catalysed by 2-oxoglutarate/2-oxoacid ferredoxin oxidoreductase subunit alpha: Ppro_0549, Ppro_2325; 2-oxoglutarate/2-oxoacid ferredoxin oxidoreductase subunit beta: Ppro_0548, Ppro_2324; 2-oxoglutarate ferredoxin oxidoreductase subunit delta: Ppro_2326; 2-oxoglutarate ferredoxin oxidoreductase subunit gamma: Ppro_2323.
9) 2-Oxoglutarate <=> Isocitrate. Isocitrate + NADP+ <=> 2-Oxoglutarate + CO2 + NADPH + H+ (R00267, EC 1.1.1.42). Catalysed by isocitrate dehydrogenase: Ppro_0452.
10) Isocitrate <=> cis-Aconitate. Isocitrate <=> cis-Aconitate + H2O (R01900, EC 4.2.1.3). Catalysed by aconitate hydratase 2 / 2-methylisocitrate dehydratase: Ppro_1692.
11) cis-Aconitate <=> Citrate. Citrate <=> cis-Aconitate + H2O (R01325, EC 4.2.1.3). Catalysed by aconitate hydratase 2 / 2-methylisocitrate dehydratase: Ppro_1692.
12) Citrate <=> (3S)-Citryl-CoA. Reaction R01322. No gene is listed for this step.
13) (3S)-Citryl-CoA <=> Oxaloacetate + Acetyl-CoA. Reaction R00354. No gene is listed for this step.

## Reaction sequence 5 (genes listed for only part of it)
1) CO2 + D-Ribulose 1,5-bisphosphate <=> 3-Phospho-D-glycerate. Reaction R00024. No gene is listed for this step.
2) 3-Phospho-D-glycerate <=> 3-Phospho-D-glyceroyl phosphate. ATP + 3-Phospho-D-glycerate <=> ADP + 3-Phospho-D-glyceroyl phosphate (R01512, EC 2.7.2.3). Catalysed by phosphoglycerate kinase: Ppro_1694.
3) 3-Phospho-D-glyceroyl phosphate <=> D-Glyceraldehyde 3-phosphate. D-Glyceraldehyde 3-phosphate + Orthophosphate + NAD+ <=> 3-Phospho-D-glyceroyl phosphate + NADH + H+ (R01061, EC 1.2.1.12). Catalysed by glyceraldehyde 3-phosphate dehydrogenase (phosphorylating): Ppro_0343, Ppro_1714.
4) D-Glyceraldehyde 3-phosphate <=> Glycerone phosphate (R01015, EC 5.3.1.1). Catalysed by triosephosphate isomerase (TIM): Ppro_1695.
5) D-Glyceraldehyde 3-phosphate + Glycerone phosphate <=> D-Fructose 1,6-bisphosphate. D-Fructose 1,6-bisphosphate <=> Glycerone phosphate + D-Glyceraldehyde 3-phosphate (R01068, EC 4.1.2.13). Catalysed by fructose-bisphosphate aldolase, class II: Ppro_1853, Ppro_3305.
6) D-Fructose 1,6-bisphosphate <=> D-Fructose 6-phosphate. D-Fructose 1,6-bisphosphate + H2O <=> D-Fructose 6-phosphate + Orthophosphate (R00762, EC 3.1.3.11). Catalysed by fructose-1,6-bisphosphatase I: Ppro_1776.
7) D-Fructose 6-phosphate + D-Glyceraldehyde 3-phosphate <=> D-Erythrose 4-phosphate + D-Xylulose 5-phosphate. Reaction R01067 (Ppro_2601), as in step 8 of reaction sequence 1.
8) D-Erythrose 4-phosphate + Glycerone phosphate <=> Sedoheptulose 1,7-bisphosphate. Sedoheptulose 1,7-bisphosphate <=> Glycerone phosphate + D-Erythrose 4-phosphate (R01829, EC 4.1.2.13). Catalysed by fructose-bisphosphate aldolase, class II: Ppro_1853, Ppro_3305.
9) From the product of step 7: D-Erythrose 4-phosphate + D-Fructose 6-phosphate <=> Sedoheptulose 7-phosphate + D-Glyceraldehyde 3-phosphate. Reaction R08575 (Ppro_0294), as in step 7 of reaction sequence 1.
10) From the product of step 8: Sedoheptulose 1,7-bisphosphate <=> Sedoheptulose 7-phosphate. Reaction R01845. No gene is listed for this step.
11) Sedoheptulose 7-phosphate + D-Glyceraldehyde 3-phosphate <=> D-Ribose 5-phosphate + D-Xylulose 5-phosphate. Reaction R01641 (Ppro_2601), as in step 6 of reaction sequence 1.
12) D-Ribose 5-phosphate <=> D-Ribulose 5-phosphate. Reaction R01056 (Ppro_1747), as in step 5 of reaction sequence 1.
13) From the product of step 11: D-Xylulose 5-phosphate <=> D-Ribulose 5-phosphate. Reaction R01529 (Ppro_3241), as in step 4 of reaction sequence 1.
14) D-Ribulose 5-phosphate <=> D-Ribulose 1,5-bisphosphate. Reaction R01523. No gene is listed for this step.

## Reaction sequence 6 (genes listed for only part of it)
1) Glycine <=> L-Serine. 5,10-Methylenetetrahydrofolate + Glycine + H2O <=> Tetrahydrofolate + L-Serine (R00945, EC 2.1.2.1). Catalysed by glycine hydroxymethyltransferase: Ppro_1748.
2) L-Serine <=> Hydroxypyruvate. Reaction R00588. No gene is listed for this step.
3) Hydroxypyruvate <=> D-Glycerate. D-Glycerate + NAD+ <=> Hydroxypyruvate + NADH + H+ (R01388, EC 1.1.1.29). Catalysed by glycerate dehydrogenase: Ppro_2032, Ppro_2951.
4) D-Glycerate <=> 2-Phospho-D-glycerate. D-Glycerate + ATP <=> 2-Phospho-D-glycerate + ADP (R08572, EC 2.7.1.165). Catalysed by glycerate 2-kinase: Ppro_2915.
5) 2-Phospho-D-glycerate <=> Phosphoenolpyruvate. 2-Phospho-D-glycerate <=> Phosphoenolpyruvate + H2O (R00658, EC 4.2.1.11). Catalysed by enolase 1/2/3: Ppro_1654.
6) Phosphoenolpyruvate <=> Oxaloacetate. Reaction R00345 (Ppro_2974), as in step 1 of reaction sequence 3.
7) Oxaloacetate <=> (S)-Malate. Reaction R00342 (Ppro_2327), as in step 2 of reaction sequence 3.
8) (S)-Malate <=> L-Malyl-CoA. Reaction R01256. No gene is listed for this step.
9) L-Malyl-CoA <=> Glyoxylate. Reaction R00473. No gene is listed for this step.
10) Glyoxylate <=> Glycine. Reaction R00588. No gene is listed for this step.

## Further reactions
- Acetyl-CoA <=> Malonyl-CoA. ATP + Acetyl-CoA + HCO3- <=> ADP + Orthophosphate + Malonyl-CoA (R00742, EC 6.4.1.2). Catalysed by acetyl-CoA carboxylase, biotin carboxylase subunit: Ppro_2022; acetyl-CoA carboxylase carboxyl transferase subunit alpha: Ppro_2069; acetyl-CoA carboxylase carboxyl transferase subunit beta: Ppro_1161; acetyl-CoA carboxylase biotin carboxyl carrier protein: Ppro_2023.
- Propenoyl-CoA <=> Propanoyl-CoA. Propanoyl-CoA + NADP+ <=> Propenoyl-CoA + NADPH + H+ (R00919, EC 1.3.1.-). Catalysed by acrylyl-CoA reductase (NADPH): Ppro_1110, Ppro_2214.
- (S)-Methylmalonyl-CoA <=> (R)-Methylmalonyl-CoA. (R)-Methylmalonyl-CoA <=> (S)-Methylmalonyl-CoA (R02765, EC 5.1.99.1). Catalysed by methylmalonyl-CoA/ethylmalonyl-CoA epimerase: Ppro_0522, Ppro_1282.
- (R)-Methylmalonyl-CoA <=> Succinyl-CoA (R00833, EC 5.4.99.2). Catalysed by methylmalonyl-CoA mutase: Ppro_1284, Ppro_1285; methylmalonyl-CoA mutase, N-terminal domain: Ppro_0523; methylmalonyl-CoA mutase, C-terminal domain: Ppro_0388.
- Succinate semialdehyde <=> 4-Hydroxybutanoic acid. 4-Hydroxybutanoic acid + NADP+ <=> Succinate semialdehyde + H+ + NADPH (R09281, EC 1.1.1.-). Catalysed by glyoxylate/succinic semialdehyde reductase: Ppro_2197.
- Crotonoyl-CoA <=> (S)-3-Hydroxybutanoyl-CoA. (S)-3-Hydroxybutanoyl-CoA <=> Crotonoyl-CoA + H2O (R03026, EC 4.2.1.17). Catalysed by enoyl-CoA hydratase: Ppro_0094.
- 2-Hydroxymuconate <=> gamma-Oxalocrotonate (R03966, EC 5.3.2.6). Catalysed by 4-oxalocrotonate tautomerase: Ppro_1055.
- Acetaldehyde <=> Acetyl-CoA. Acetaldehyde + CoA + NAD+ <=> Acetyl-CoA + NADH + H+ (R00228, EC 1.2.1.10). Catalysed by acetaldehyde dehydrogenase / alcohol dehydrogenase: Ppro_1924.
- 2-Hydroxy-5-methyl-cis,cis-muconate <=> 2-Oxo-5-methyl-cis-muconate (R05389, EC 5.3.2.6). Catalysed by 4-oxalocrotonate tautomerase: Ppro_1055.
- (2S)-Ethylmalonyl-CoA <=> (2R)-Ethylmalonyl-CoA (R09979, EC 5.1.99.1). Catalysed by methylmalonyl-CoA/ethylmalonyl-CoA epimerase: Ppro_0522, Ppro_1282.
- Oxaloacetate + Acetyl-CoA <=> Citrate. Citrate + CoA <=> Acetyl-CoA + H2O + Oxaloacetate (R00351, EC 2.3.3.1). Catalysed by citrate synthase: Ppro_1134.
- Isocitrate <=> Oxalosuccinate. Isocitrate + NADP+ <=> Oxalosuccinate + NADPH + H+ (R01899, EC 1.1.1.42). Catalysed by isocitrate dehydrogenase: Ppro_0452.
- Oxalosuccinate <=> 2-Oxoglutarate. Oxalosuccinate <=> 2-Oxoglutarate + CO2 (R00268, EC 1.1.1.42). Catalysed by isocitrate dehydrogenase: Ppro_0452.
- 2-Oxoglutarate <=> L-Glutamate. L-Glutamate + NADP+ + H2O <=> 2-Oxoglutarate + Ammonia + NADPH + H+ (R00248, EC 1.4.1.13, 1.4.1.3, 1.4.1.4). Catalysed by glutamate dehydrogenase (NAD(P)+): Ppro_1713; glutamate dehydrogenase (NADP+): Ppro_3497; glutamate synthase (NADPH) large chain: Ppro_0729, Ppro_2160; glutamate synthase (NADPH) small chain: Ppro_2830.
- 5-Oxopentanoate <=> Glutarate. 5-Oxopentanoate + NAD+ + H2O <=> Glutarate + NADH + H+ (R02401, EC 1.2.1.20). Catalysed by succinate-semialdehyde dehydrogenase / glutarate-semialdehyde dehydrogenase: Ppro_2886.
- Phenylacetic acid <=> Phenylacetyl-CoA. ATP + Phenylacetic acid + CoA <=> AMP + Diphosphate + Phenylacetyl-CoA (R02539, EC 6.2.1.30). Catalysed by phenylacetate-CoA ligase: Ppro_0910, Ppro_1669, Ppro_1754.
- CO2 <=> Formylmethanofuran. Formylmethanofuran + 2 Oxidized ferredoxin + H2O <=> Methanofuran + 2 Reduced ferredoxin + CO2 + 2 H+ (R03015, EC 1.2.7.12). Catalysed by formylmethanofuran dehydrogenase subunit E: Ppro_2088.
- Coenzyme M 7-mercaptoheptanoylthreonine-phosphate heterodisulfide <=> Coenzyme B + Coenzyme M. Coenzyme B + Coenzyme M + 2 Reduced ferredoxin + 2 CO2 + 2 H+ <=> Coenzyme M 7-mercaptoheptanoylthreonine-phosphate heterodisulfide + 2 Oxidized ferredoxin + 2 Formate (R11944, EC 1.8.98.6). Catalysed by formate dehydrogenase (coenzyme F420) alpha subunit: Ppro_2790, Ppro_2799.
- 10-Formyltetrahydrofolate <=> 5,10-Methenyltetrahydrofolate. 5,10-Methenyltetrahydrofolate + H2O <=> 10-Formyltetrahydrofolate + H+ (R01655, EC 3.5.4.9). Catalysed by methylenetetrahydrofolate dehydrogenase (NADP+) / methenyltetrahydrofolate cyclohydrolase: Ppro_0480.
- 5,10-Methenyltetrahydrofolate <=> 5,10-Methylenetetrahydrofolate. 5,10-Methylenetetrahydrofolate + NADP+ <=> 5,10-Methenyltetrahydrofolate + NADPH (R01220, EC 1.5.1.5). Catalysed by methylenetetrahydrofolate dehydrogenase (NADP+) / methenyltetrahydrofolate cyclohydrolase: Ppro_0480.
- 5,10-Methylenetetrahydrofolate <=> 5-Methyltetrahydrofolate. 5-Methyltetrahydrofolate + NAD+ <=> 5,10-Methylenetetrahydrofolate + NADH + H+ (R07168, EC 1.5.1.54). Catalysed by methylenetetrahydrofolate reductase (NADH): Ppro_1089; methionine synthase / methylenetetrahydrofolate reductase (NADH): Ppro_0283.
- (2R)-3-Sulfolactate <=> 3-Sulfopyruvate. (2R)-3-Sulfolactate + NAD+ <=> 3-Sulfopyruvate + NADH + H+ (R07136, EC 1.1.1.37). Catalysed by malate dehydrogenase: Ppro_2327.
- D-Glyceraldehyde <=> D-Glycerate. D-Glyceraldehyde + H2O + Oxidized ferredoxin <=> D-Glycerate + H+ + Reduced ferredoxin (R08571, EC 1.2.7.5). Catalysed by aldehyde:ferredoxin oxidoreductase: Ppro_0465, Ppro_0580, Ppro_0888.
- L-Aspartate <=> 4-Phospho-L-aspartate. ATP + L-Aspartate <=> ADP + 4-Phospho-L-aspartate (R00480, EC 2.7.2.4). Catalysed by aspartate kinase: Ppro_2262.
- 4-Phospho-L-aspartate <=> L-Aspartate 4-semialdehyde. L-Aspartate 4-semialdehyde + Orthophosphate + NADP+ <=> 4-Phospho-L-aspartate + NADPH + H+ (R02291, EC 1.2.1.11). Catalysed by aspartate-semialdehyde dehydrogenase: Ppro_0046, Ppro_0047.
- D-Fructose 6-phosphate <=> D-Fructose 1,6-bisphosphate. ATP + D-Fructose 6-phosphate <=> ADP + D-Fructose 1,6-bisphosphate (R00756, EC 2.7.1.11). Catalysed by 6-phosphofructokinase 1: Ppro_1644.
- Oxaloacetate <=> Phosphoenolpyruvate. ATP + Oxaloacetate <=> ADP + Phosphoenolpyruvate + CO2 (R00341, EC 4.1.1.49). Catalysed by phosphoenolpyruvate carboxykinase (ATP): Ppro_3603.
- Sulfate <=> Adenylyl sulfate. ATP + Sulfate <=> Diphosphate + Adenylyl sulfate (R00529, EC 2.7.7.4). Catalysed by bifunctional enzyme CysN/CysC: Ppro_0064; sulfate adenylyltransferase subunit 2: Ppro_0063.
- Adenylyl sulfate <=> 3'-Phosphoadenylyl sulfate. ATP + Adenylyl sulfate <=> ADP + 3'-Phosphoadenylyl sulfate (R00509, EC 2.7.1.25). Catalysed by bifunctional enzyme CysN/CysC: Ppro_0064.
- Protein-trisulfide <=> Hydrogen sulfide. Hydrogen sulfide + Protein dithiol + 2 p-Benzoquinone <=> Protein-trisulfide + 2 Hydroquinone (R13227, EC 1.8.5.10). Catalysed by [DsrC]-trisulfide reductase subunit M: Ppro_1535; [DsrC]-trisulfide reductase subunit K: Ppro_1534.
- Nitrite <=> Ammonia. Ammonia + 2 H2O + 6 Ferricytochrome c <=> Nitrite + 6 Ferrocytochrome c + 6 H+ (R05712, EC 1.7.2.2). Catalysed by nitrite reductase (cytochrome c-552): Ppro_1200, Ppro_2999, Ppro_3705; cytochrome c nitrite reductase small subunit: Ppro_1199, Ppro_3707.
- (Z)-But-2-ene-1,2,3-tricarboxylate <=> (2S,3R)-3-Hydroxybutane-1,2,3-tricarboxylate. (2S,3R)-3-Hydroxybutane-1,2,3-tricarboxylate <=> (Z)-But-2-ene-1,2,3-tricarboxylate + H2O (R04425, EC 4.2.1.99). Catalysed by aconitate hydratase 2 / 2-methylisocitrate dehydratase: Ppro_1692.
- Acetaldehyde <=> Acetate. Acetaldehyde + NAD+ + H2O <=> Acetate + NADH + H+ (R00710, EC 1.2.1.3). Catalysed by aldehyde dehydrogenase (NAD+): Ppro_2352.
- Acetylene <=> Ethylene. Acetylene + Reduced ferredoxin + 2 H+ + ATP + H2O <=> Ethylene + Oxidized ferredoxin + ADP + Orthophosphate (R05496, EC 1.18.6.1). Catalysed by nitrogenase molybdenum-iron protein alpha chain: Ppro_3468; nitrogenase iron protein NifH: Ppro_3467; nitrogenase molybdenum-iron protein beta chain: Ppro_3469.
- Glycolate <=> Glyoxylate. Glycolate + NADP+ <=> Glyoxylate + NADPH + H+ (R00465, EC 1.1.1.79). Catalysed by glyoxylate/succinic semialdehyde reductase: Ppro_2197.
- Glycolate <=> Glyoxylate. Glycolate + Oxygen <=> Glyoxylate + Hydrogen peroxide (R00475, EC 1.1.3.15). Catalysed by glycolate dehydrogenase FAD-linked subunit: Ppro_2540, Ppro_3253; glycolate dehydrogenase iron-sulfur subunit: Ppro_0525, Ppro_2541.
- Glycolate <=> Glyoxylate. Glycolate + Acceptor <=> Glyoxylate + Reduced acceptor (R00476, EC 1.1.99.14). Catalysed by glycolate dehydrogenase FAD-linked subunit: Ppro_2540, Ppro_3253; glycolate dehydrogenase iron-sulfur subunit: Ppro_0525, Ppro_2541.
- Glycolate <=> Glyoxylate. Glycolate + NAD+ <=> Glyoxylate + NADH + H+ (R00717, EC 1.1.1.29). Catalysed by glycerate dehydrogenase: Ppro_2032, Ppro_2951.
- Pyruvate <=> Phosphoenolpyruvate. ATP + Pyruvate <=> ADP + Phosphoenolpyruvate (R00200, EC 2.7.1.40). Catalysed by pyruvate kinase: Ppro_1852.
- Phosphoenolpyruvate <=> 3-Phosphonopyruvate (R00661, EC 5.4.2.9). Catalysed by phosphoenolpyruvate phosphomutase: Ppro_2167.
- Pyruvate <=> Acetyl-CoA. Pyruvate + CoA + NAD+ <=> Acetyl-CoA + CO2 + NADH + H+ (R00209, EC 1.2.1.104). Catalysed by dihydrolipoyl dehydrogenase: Ppro_1030; pyruvate dehydrogenase E2 component (dihydrolipoyllysine-residue acetyltransferase): Ppro_1026.
- Succinate semialdehyde <=> Succinate. Succinate semialdehyde + NAD+ + H2O <=> Succinate + NADH + H+ (R00713, EC 1.2.1.16). Catalysed by succinate-semialdehyde dehydrogenase / glutarate-semialdehyde dehydrogenase: Ppro_2886.
- Succinate semialdehyde <=> Succinate. Succinate semialdehyde + NADP+ + H2O <=> Succinate + NADPH + H+ (R00714, EC 1.2.1.16, 1.2.1.79). Catalysed by succinate-semialdehyde dehydrogenase / glutarate-semialdehyde dehydrogenase: Ppro_2886.
- L-Glutamate <=> L-Glutamine. 2 L-Glutamate + NADP+ <=> L-Glutamine + 2-Oxoglutarate + NADPH + H+ (R00114, EC 1.4.1.13). Catalysed by glutamate synthase (NADPH) large chain: Ppro_0729, Ppro_2160; glutamate synthase (NADPH) small chain: Ppro_2830.
- L-Glutamate <=> 2-Oxoglutarate. L-Glutamate + NAD+ + H2O <=> 2-Oxoglutarate + Ammonia + NADH + H+ (R00243, EC 1.4.1.3). Catalysed by glutamate dehydrogenase (NAD(P)+): Ppro_1713.
- 2-Oxoglutarate <=> Succinyl-CoA. 2-Oxoglutarate + CoA + NAD+ <=> Succinyl-CoA + CO2 + NADH + H+ (R08549, EC 1.2.1.105). Catalysed by dihydrolipoyl dehydrogenase: Ppro_1030.
- L-Glutamate <=> 4-Aminobutanoate. L-Glutamate <=> 4-Aminobutanoate + CO2 (R00261, EC 4.1.1.15). Catalysed by glutamate decarboxylase: Ppro_0931.
- 4-Aminobutanoate <=> Succinate semialdehyde. 4-Aminobutanoate + 2-Oxoglutarate <=> Succinate semialdehyde + L-Glutamate (R01648, EC 2.6.1.19). Catalysed by 4-aminobutyrate aminotransferase: Ppro_0566.
- L-Glutamate <=> L-Glutamyl-tRNA(Glu). tRNA(Glu) + L-Glutamate + ATP <=> L-Glutamyl-tRNA(Glu) + Diphosphate + AMP (R05578, EC 6.1.1.17). Catalysed by glutamyl-tRNA synthetase: Ppro_3484.
- L-Glutamyl-tRNA(Glu) <=> (S)-4-Amino-5-oxopentanoate. L-Glutamyl-tRNA(Glu) + NADPH + H+ <=> (S)-4-Amino-5-oxopentanoate + tRNA(Glu) + NADP+ (R04109, EC 1.2.1.70). Catalysed by glutamyl-tRNA reductase: Ppro_3377.
- (S)-4-Amino-5-oxopentanoate <=> 5-Aminolevulinate. 5-Aminolevulinate <=> (S)-4-Amino-5-oxopentanoate (R02272, EC 5.4.3.8). Catalysed by glutamate-1-semialdehyde 2,1-aminomutase: Ppro_2666.
- 5-Aminolevulinate <=> Porphobilinogen. 2 5-Aminolevulinate <=> Porphobilinogen + 2 H2O (R00036, EC 4.2.1.24). Catalysed by porphobilinogen synthase: Ppro_0442.
- Porphobilinogen <=> Hydroxymethylbilane. 4 Porphobilinogen + H2O <=> Hydroxymethylbilane + 4 Ammonia (R00084, EC 2.5.1.61). Catalysed by hydroxymethylbilane synthase: Ppro_3375.
- Hydroxymethylbilane <=> Uroporphyrinogen III. Hydroxymethylbilane <=> Uroporphyrinogen III + H2O (R03165, EC 4.2.1.75). Catalysed by uroporphyrinogen III methyltransferase / synthase: Ppro_3374.
- Uroporphyrinogen III <=> Precorrin 2. 2 S-Adenosyl-L-methionine + Uroporphyrinogen III <=> 2 S-Adenosyl-L-homocysteine + Precorrin 2 (R03194, EC 2.1.1.107). Catalysed by uroporphyrinogen III methyltransferase / synthase: Ppro_3374.
- 3-Phospho-D-glycerate <=> 3-Phosphonooxypyruvate. 3-Phospho-D-glycerate + NAD+ <=> 3-Phosphonooxypyruvate + NADH + H+ (R01513, EC 1.1.1.95). Catalysed by D-3-phosphoglycerate dehydrogenase / 2-oxoglutarate reductase: Ppro_0734, Ppro_1699.
- D-Glyceraldehyde 3-phosphate <=> 3-Phospho-D-glycerate. D-Glyceraldehyde 3-phosphate + NADP+ + H2O <=> 3-Phospho-D-glycerate + NADPH + H+ (R01058, EC 1.2.1.9). Catalysed by glyceraldehyde-3-phosphate dehydrogenase (NADP+): Ppro_2144.
- D-Ribose 5-phosphate <=> 5-Phospho-alpha-D-ribose 1-diphosphate. ATP + D-Ribose 5-phosphate <=> AMP + 5-Phospho-alpha-D-ribose 1-diphosphate (R01049, EC 2.7.6.1). Catalysed by ribose-phosphate pyrophosphokinase: Ppro_0743.
- L-Serine <=> O-Acetyl-L-serine. L-Serine + Acetyl-CoA <=> O-Acetyl-L-serine + CoA (R00586, EC 2.3.1.30). Catalysed by serine O-acetyltransferase: Ppro_0748.
- Hydrogen sulfide + O-Acetyl-L-serine <=> Acetate + L-Cysteine. O-Acetyl-L-serine + Hydrogen sulfide <=> L-Cysteine + Acetate (R00897, EC 2.5.1.47). Catalysed by cysteine synthase: Ppro_1832.
- L-Serine <=> 5,10-Methylenetetrahydromethanopterin. L-Serine + 5,6,7,8-Tetrahydromethanopterin <=> 5,10-Methylenetetrahydromethanopterin + Glycine + H2O (R09099, EC 2.1.2.1). Catalysed by glycine hydroxymethyltransferase: Ppro_1748.
- 2-Phospho-D-glycerate <=> 3-Phospho-D-glycerate (R01518, EC 5.4.2.12). Catalysed by 2,3-bisphosphoglycerate-independent phosphoglycerate mutase: Ppro_3611; 2,3-bisphosphoglycerate-independent phosphoglycerate mutase: Ppro_0776.
- alpha-D-Glucose 6-phosphate <=> beta-D-Fructose 6-phosphate (R02740, EC 5.3.1.9). Catalysed by glucose-6-phosphate isomerase: Ppro_1372.
- 4-Hydroxybenzoate <=> Phenol. 4-Hydroxybenzoate <=> Phenol + CO2 (R01238, EC 4.1.1.61). Catalysed by flavin prenyltransferase: Ppro_0289.
- Formate <=> CO2. Formate + Coenzyme F420 <=> CO2 + Reduced coenzyme F420 (R10797, EC 1.17.98.3). Catalysed by formate dehydrogenase (coenzyme F420) alpha subunit: Ppro_2790, Ppro_2799.
- Formylmethanofuran <=> Formate. Formylmethanofuran + H2O <=> Formate + Methanofuran (R08060, EC 1.2.7.12). Catalysed by formylmethanofuran dehydrogenase subunit E: Ppro_2088.
- L-Aspartate 4-semialdehyde <=> (2S,4S)-4-Hydroxy-2,3,4,5-tetrahydrodipicolinate. L-Aspartate 4-semialdehyde + Pyruvate <=> (2S,4S)-4-Hydroxy-2,3,4,5-tetrahydrodipicolinate + H2O (R10147, EC 4.3.3.7). Catalysed by 4-hydroxy-tetrahydrodipicolinate synthase: Ppro_3063.
- Xanthine <=> Urate. Xanthine + NAD+ + H2O <=> Urate + NADH + H+ (R02103, EC 1.17.1.4). Catalysed by xanthine dehydrogenase small subunit: Ppro_1444.
- Ammonia <=> L-Glutamine. ATP + L-Glutamate + Ammonia <=> ADP + Orthophosphate + L-Glutamine (R00253, EC 6.3.1.2). Catalysed by glutamine synthetase: Ppro_1681, Ppro_1682.
- 3'-Phosphoadenylyl sulfate <=> Adenylyl sulfate. 3'-Phosphoadenylyl sulfate + H2O <=> Adenylyl sulfate + Orthophosphate (R00508, EC 3.1.3.7). Catalysed by bifunctional oligoribonuclease and PAP phosphatase NrnA: Ppro_0965.
- O-Succinyl-L-homoserine + Hydrogen sulfide <=> L-Homocysteine + Succinate (R01288, EC 2.5.1.48). Catalysed by cystathionine gamma-synthase: Ppro_1830.
- Methanethiol <=> Dimethyl sulfide. S-Adenosyl-L-methionine + Methanethiol <=> S-Adenosyl-L-homocysteine + Dimethyl sulfide (R11546, EC 2.1.1.334). Catalysed by methanethiol S-methyltransferase: Ppro_0660.
- Nitrogen <=> Ammonia. 16 ATP + Nitrogen + 8 Reduced ferredoxin + 8 H+ + 16 H2O <=> 16 Orthophosphate + 16 ADP + 8 Oxidized ferredoxin + 2 Ammonia + Hydrogen (R05185, EC 1.18.6.1). Catalysed by nitrogenase molybdenum-iron protein alpha chain: Ppro_3468; nitrogenase iron protein NifH: Ppro_3467; nitrogenase molybdenum-iron protein beta chain: Ppro_3469.
- Thiosulfate <=> Sulfite. Thiosulfate + Cyanide ion <=> Sulfite + Thiocyanate (R01931, EC 2.8.1.1). Catalysed by thiosulfate sulfurtransferase: Ppro_2943.
- D-Glucose 1-phosphate <=> UDP-glucose. UTP + D-Glucose 1-phosphate <=> Diphosphate + UDP-glucose (R00289, EC 2.7.7.9). Catalysed by UTP--glucose-1-phosphate uridylyltransferase: Ppro_0481.
- UDP-glucose <=> UDP-glucuronate. UDP-glucose + H2O + 2 NAD+ <=> UDP-glucuronate + 2 NADH + 2 H+ (R00286, EC 1.1.1.22). Catalysed by UDPglucose 6-dehydrogenase: Ppro_1022.
- Ethanol <=> Acetaldehyde. Ethanol + NAD+ <=> Acetaldehyde + NADH + H+ (R00754, EC 1.1.1.1). Catalysed by acetaldehyde dehydrogenase / alcohol dehydrogenase: Ppro_1924; alcohol dehydrogenase: Ppro_0554, Ppro_0887, Ppro_2001.
- D-Fructose 1-phosphate <=> Glycerone phosphate. D-Fructose 1-phosphate <=> Glycerone phosphate + D-Glyceraldehyde (R02568, EC 4.1.2.13). Catalysed by fructose-bisphosphate aldolase, class II: Ppro_1853, Ppro_3305.
- beta-D-Glucose <=> beta-D-Glucose 6-phosphate. ATP + beta-D-Glucose <=> ADP + beta-D-Glucose 6-phosphate (R01600, EC 2.7.1.2). Catalysed by glucokinase: Ppro_0649.
- alpha-D-Glucose <=> alpha-D-Glucose 6-phosphate. ATP + alpha-D-Glucose <=> ADP + alpha-D-Glucose 6-phosphate (R01786, EC 2.7.1.2). Catalysed by glucokinase: Ppro_0649.
- D-Glucose 1-phosphate <=> alpha-D-Glucose 6-phosphate (R00959, EC 5.4.2.2). Catalysed by phosphoglucomutase: Ppro_2017.
- Butanal <=> Butanoyl-CoA. Butanal + CoA + NAD+ <=> Butanoyl-CoA + NADH + H+ (R01172, EC 1.2.1.10). Catalysed by acetaldehyde dehydrogenase / alcohol dehydrogenase: Ppro_1924.
- O-Phospho-L-homoserine <=> L-Threonine. O-Phospho-L-homoserine + H2O <=> L-Threonine + Orthophosphate (R01466, EC 4.2.3.1). Catalysed by threonine synthase: Ppro_2395.
- L-Homoserine <=> L-Aspartate 4-semialdehyde. L-Homoserine + NAD+ <=> L-Aspartate 4-semialdehyde + NADH + H+ (R01773, EC 1.1.1.3). Catalysed by homoserine dehydrogenase: Ppro_1294.
- L-Homoserine <=> L-Aspartate 4-semialdehyde. L-Homoserine + NADP+ <=> L-Aspartate 4-semialdehyde + NADPH + H+ (R01775, EC 1.1.1.3). Catalysed by homoserine dehydrogenase: Ppro_1294.
- L-Homoserine <=> O-Succinyl-L-homoserine. Succinyl-CoA + L-Homoserine <=> CoA + O-Succinyl-L-homoserine (R01777, EC 2.3.1.46). Catalysed by homoserine O-acetyltransferase/O-succinyltransferase: Ppro_3500.
- (4R,7R)-4-Isopropenyl-7-methyl-2-oxo-oxepanone <=> (3R)-6-Hydroxy-3-isopropenyl-heptanoate. (4R,7R)-4-Isopropenyl-7-methyl-2-oxo-oxepanone + H2O <=> (3R)-6-Hydroxy-3-isopropenyl-heptanoate (R06390, EC 3.1.1.83). Catalysed by epsilon-lactone hydrolase: Ppro_3541.
- epsilon-Caprolactone <=> 6-Hydroxyhexanoic acid. epsilon-Caprolactone + H2O <=> 6-Hydroxyhexanoic acid (R03751, EC 3.1.1.83). Catalysed by epsilon-lactone hydrolase: Ppro_3541.
- LL-2,6-Diaminoheptanedioate <=> meso-2,6-Diaminoheptanedioate (R02735, EC 5.1.1.7). Catalysed by diaminopimelate epimerase: Ppro_3414.
- meso-2,6-Diaminoheptanedioate <=> L-Lysine. meso-2,6-Diaminoheptanedioate <=> L-Lysine + CO2 (R00451, EC 4.1.1.20). Catalysed by diaminopimelate decarboxylase: Ppro_1995.
- L-Fuculose 1-phosphate <=> (S)-Lactaldehyde + Glycerone phosphate. L-Fuculose 1-phosphate <=> Glycerone phosphate + (S)-Lactaldehyde (R02262, EC 4.1.2.17). Catalysed by L-fuculose-phosphate aldolase: Ppro_2543.
- D-Allose 6-phosphate <=> D-Allulose 6-phosphate (R09030, EC 5.3.1.6). Catalysed by ribose 5-phosphate isomerase B: Ppro_1747.
- O-Phospho-L-serine <=> 3-Phosphonooxypyruvate. O-Phospho-L-serine + 2-Oxoglutarate <=> 3-Phosphonooxypyruvate + L-Glutamate (R04173, EC 2.6.1.52). Catalysed by phosphoserine aminotransferase: Ppro_0735.
- 2,3,4,5-Tetrahydrodipicolinate <=> (2S,4S)-4-Hydroxy-2,3,4,5-tetrahydrodipicolinate. 2,3,4,5-Tetrahydrodipicolinate + NAD+ + H2O <=> (2S,4S)-4-Hydroxy-2,3,4,5-tetrahydrodipicolinate + NADH + H+ (R04198, EC 1.17.1.8). Catalysed by 4-hydroxy-tetrahydrodipicolinate reductase: Ppro_3062, Ppro_3262.
- 2,3,4,5-Tetrahydrodipicolinate <=> (2S,4S)-4-Hydroxy-2,3,4,5-tetrahydrodipicolinate. 2,3,4,5-Tetrahydrodipicolinate + NADP+ + H2O <=> (2S,4S)-4-Hydroxy-2,3,4,5-tetrahydrodipicolinate + NADPH + H+ (R04199, EC 1.17.1.8). Catalysed by 4-hydroxy-tetrahydrodipicolinate reductase: Ppro_3062, Ppro_3262.
- N-Succinyl-LL-2,6-diaminoheptanedioate <=> N-Succinyl-2-L-amino-6-oxoheptanedioate. N-Succinyl-LL-2,6-diaminoheptanedioate + 2-Oxoglutarate <=> N-Succinyl-2-L-amino-6-oxoheptanedioate + L-Glutamate (R04475, EC 2.6.1.17). Catalysed by acetylornithine/N-succinyldiaminopimelate aminotransferase: Ppro_3173.
- Chloroacetaldehyde <=> Chloroacetic acid. Chloroacetaldehyde + NAD+ + H2O <=> Chloroacetic acid + NADH + H+ (R05286, EC 1.2.1.3). Catalysed by aldehyde dehydrogenase (NAD+): Ppro_2352.
- trans-3-Chloro-2-propene-1-ol <=> trans-3-Chloroallyl aldehyde. trans-3-Chloro-2-propene-1-ol + NAD+ <=> trans-3-Chloroallyl aldehyde + NADH + H+ (R05233, EC 1.1.1.1). Catalysed by acetaldehyde dehydrogenase / alcohol dehydrogenase: Ppro_1924; alcohol dehydrogenase: Ppro_0554, Ppro_0887, Ppro_2001.
- trans-3-Chloroallyl aldehyde <=> trans-3-Chloroacrylic acid. trans-3-Chloroallyl aldehyde + H2O <=> trans-3-Chloroacrylic acid + 2 H+ (R05237, EC 1.2.1.3). Catalysed by aldehyde dehydrogenase (NAD+): Ppro_2352.
- cis-3-Chloro-2-propene-1-ol <=> cis-3-Chloroallyl aldehyde. cis-3-Chloro-2-propene-1-ol + NAD+ <=> cis-3-Chloroallyl aldehyde + NADH + H+ (R05234, EC 1.1.1.1). Catalysed by acetaldehyde dehydrogenase / alcohol dehydrogenase: Ppro_1924; alcohol dehydrogenase: Ppro_0554, Ppro_0887, Ppro_2001.
- cis-3-Chloroallyl aldehyde <=> cis-3-Chloroacrylic acid. cis-3-Chloroallyl aldehyde + H2O <=> cis-3-Chloroacrylic acid + 2 H+ (R05238, EC 1.2.1.3). Catalysed by aldehyde dehydrogenase (NAD+): Ppro_2352.
- (4S,7R)-4-Isopropenyl-7-methyl-2-oxo-oxepanone <=> (3S)-6-Hydroxy-3-isopropenyl-heptanoate. (4S,7R)-4-Isopropenyl-7-methyl-2-oxo-oxepanone + H2O <=> (3S)-6-Hydroxy-3-isopropenyl-heptanoate (R06392, EC 3.1.1.83). Catalysed by epsilon-lactone hydrolase: Ppro_3541.
- 1-Hydroxymethylnaphthalene <=> 1-Naphthaldehyde. 1-Hydroxymethylnaphthalene + NAD+ <=> 1-Naphthaldehyde + NADH + H+ (R06917, EC 1.1.1.1). Catalysed by acetaldehyde dehydrogenase / alcohol dehydrogenase: Ppro_1924; alcohol dehydrogenase: Ppro_0554, Ppro_0887, Ppro_2001.
- (2-Naphthyl)methanol <=> 2-Naphthaldehyde. (2-Naphthyl)methanol + NAD+ <=> 2-Naphthaldehyde + NADH + H+ (R06927, EC 1.1.1.1). Catalysed by acetaldehyde dehydrogenase / alcohol dehydrogenase: Ppro_1924; alcohol dehydrogenase: Ppro_0554, Ppro_0887, Ppro_2001.
- 2,4-Diamino-6-nitrotoluene <=> 2,4-Diamino-6-hydroxylaminotoluene (R08034, EC 1.2.7.1). Catalysed by pyruvate ferredoxin oxidoreductase alpha subunit: Ppro_0324, Ppro_0470; pyruvate ferredoxin oxidoreductase beta subunit: Ppro_0319, Ppro_0325, Ppro_0469; pyruvate ferredoxin oxidoreductase delta subunit: Ppro_0323, Ppro_0471; pyruvate ferredoxin oxidoreductase gamma subunit: Ppro_0322, Ppro_0472.

## Other genes on the map
- Ppro_0731: Cupin 2, conserved barrel domain protein [K26933; EC 4.2.99.25]

The pathway described above: Microbial metabolism in diverse environments - Pelobacter propionicus
KEGG pathway ppd01120
Class: Pathway map

## Modules complete in this genome
- Pentose phosphate pathway (Pentose phosphate cycle) (M00004)
- Pentose phosphate pathway, oxidative phase, glucose-6P => ribulose-5P (M00006)
- Pentose phosphate pathway, non-oxidative phase, fructose-6P => ribose-5P (M00007)
- Phosphate acetyltransferase-acetate kinase pathway, acetyl-CoA => acetate (M00579)
- CAM (Crassulacean acid metabolism), dark (M00168)
- Nitrogen fixation, nitrogen => ammonia (M00175)
